Biosynthesis of nucleotide sugars - Homalodisca vitripennis (glassy-winged sharpshooter)
KEGG pathway hvi01250
Organism: Homalodisca vitripennis (glassy-winged sharpshooter) (Eukaryotes > Animals > Insects > other Insecta)
Genes are placed on KEGG's reference pathway by orthology. The organism may not use every step.
Class: Pathway map

UDP-GlcNAc biosynthesis, eukaryotes, Fru-6P => UDP-GlcNAc (module M00892, complete in this genome)
(1) D-Fructose 6-phosphate => D-Glucosamine 6-phosphate. L-Glutamine + D-Fructose 6-phosphate <=> L-Glutamate + D-Glucosamine 6-phosphate (R00768, EC 2.6.1.16). Catalysed by glutamine---fructose-6-phosphate transaminase (isomerizing): 124359036.
(2) D-Glucosamine 6-phosphate => N-Acetyl-D-glucosamine 6-phosphate. Acetyl-CoA + D-Glucosamine 6-phosphate <=> CoA + N-Acetyl-D-glucosamine 6-phosphate (R02058, EC 2.3.1.4). Catalysed by glucosamine-phosphate N-acetyltransferase: Gnpnat (124355249).
(3) N-Acetyl-D-glucosamine 6-phosphate <=> N-Acetyl-alpha-D-glucosamine 1-phosphate (R08193, EC 5.4.2.3). Catalysed by phosphoacetylglucosamine mutase: nst (124358898).
(4) N-Acetyl-alpha-D-glucosamine 1-phosphate => UDP-N-acetyl-alpha-D-glucosamine. UTP + N-Acetyl-alpha-D-glucosamine 1-phosphate <=> Diphosphate + UDP-N-acetyl-alpha-D-glucosamine (R00416, EC 2.7.7.23). Catalysed by UDP-N-acetylglucosamine/UDP-N-acetylgalactosamine diphosphorylase: mmy (124360842).

UDP-Glc biosynthesis, Glc => UDP-Glc (module M00549, complete in this genome)
(1) alpha-D-Glucose => alpha-D-Glucose 6-phosphate. ATP + alpha-D-Glucose <=> ADP + alpha-D-Glucose 6-phosphate (R01786, EC 2.7.1.1). Catalysed by hexokinase: 124359384, Hex-A (124370829).
(2) alpha-D-Glucose 6-phosphate => D-Glucose 1-phosphate. D-Glucose 1-phosphate <=> alpha-D-Glucose 6-phosphate (R00959, EC 5.4.2.2). Catalysed by phosphoglucomutase: Pgm1 (124358380); phosphoglucomutase / phosphopentomutase: Pgm2a (124356591).
(3) D-Glucose 1-phosphate => UDP-glucose. UTP + D-Glucose 1-phosphate <=> Diphosphate + UDP-glucose (R00289, EC 2.7.7.9). Catalysed by UTP--glucose-1-phosphate uridylyltransferase: UGP (124360446).

GDP-Man biosynthesis, Man => GDP-Man (module M01015, complete in this genome)
(1) D-Mannose => D-Mannose 6-phosphate. ATP + D-Mannose <=> ADP + D-Mannose 6-phosphate (R01326, EC 2.7.1.1). Catalysed by hexokinase: 124359384, Hex-A.
(2) D-Mannose 6-phosphate <=> D-Mannose 1-phosphate (R01818, EC 5.4.2.8). Catalysed by phosphomannomutase: Pmm2 (124355847).
(3) D-Mannose 1-phosphate => GDP-mannose. GTP + D-Mannose 1-phosphate <=> Diphosphate + GDP-mannose (R00885, EC 2.7.7.13). Catalysed by mannose-1-phosphate guanylyltransferase: Gmppa (124363933), Gmppb (124371038).

GDP-D-Rha4N biosynthesis, Fru-6P => GDP-D-Rha4N (module M01006, partly present)
(1) D-Fructose 6-phosphate <=> D-Mannose 6-phosphate. D-Mannose 6-phosphate <=> D-Fructose 6-phosphate (R00772, EC 5.3.1.8). Catalysed by mannose-6-phosphate isomerase: Mpi (124361951).
(2) D-Mannose 6-phosphate => D-Mannose 1-phosphate. Reaction R01818 (Pmm2), as in step 2 of module M01015.
(3) D-Mannose 1-phosphate => GDP-mannose. Reaction R00885 (Gmppa, Gmppb), as in step 3 of module M01015.
(4) GDP-mannose => GDP-4-dehydro-6-deoxy-D-mannose. GDP-mannose <=> GDP-4-dehydro-6-deoxy-D-mannose + H2O (R00888, EC 4.2.1.47). Catalysed by GDPmannose 4,6-dehydratase: Gmd (124358903).
(5) GDP-4-dehydro-6-deoxy-D-mannose => GDP-4-amino-4,6-dideoxy-alpha-D-mannose. Reaction R10460. No gene is listed for this step.

CMP-Neu5Ac/Neu5Gc biosynthesis, animals, UDP-GlcNAc => CMP-Neu5Ac => CMP-Neu5Gc (module M00955, partly present)
(1) UDP-N-acetyl-alpha-D-glucosamine => N-Acetyl-D-mannosamine. Reaction R00414. No gene is listed for this step.
(2) N-Acetyl-D-mannosamine => N-Acetyl-D-mannosamine 6-phosphate. Reaction R02705. No gene is listed for this step.
(3) N-Acetyl-D-mannosamine 6-phosphate => N-Acetylneuraminate 9-phosphate. N-Acetylneuraminate 9-phosphate + Orthophosphate <=> N-Acetyl-D-mannosamine 6-phosphate + Phosphoenolpyruvate + H2O (R04435, EC 2.5.1.56, 2.5.1.57). Catalysed by sialic acid synthase: NANS (124352678).
(4) N-Acetylneuraminate 9-phosphate => N-Acetylneuraminate. N-Acetylneuraminate 9-phosphate + H2O <=> N-Acetylneuraminate + Orthophosphate (R01805, EC 3.1.3.29). Catalysed by N-acylneuraminate-9-phosphatase: 124352848.
(5) N-Acetylneuraminate <=> CMP-N-acetylneuraminate. CTP + N-Acetylneuraminate <=> Diphosphate + CMP-N-acetylneuraminate (R01117, EC 2.7.7.43). Catalysed by N-acylneuraminate/3-deoxy-D-glycero-D-galacto-nononate cytidylyltransferase: Csas (124354424).
(6) CMP-N-acetylneuraminate <=> CMP-N-glycoloylneuraminate. Reaction R01115. No gene is listed for this step.

UDP-Xyl/L-Ara biosynthesis, UDP-Glc => UDP-Xyl => UDP-L-Ala (module M00997, partly present)
(1) UDP-glucose => UDP-glucuronate. UDP-glucose + H2O + 2 NAD+ <=> UDP-glucuronate + 2 NADH + 2 H+ (R00286, EC 1.1.1.22). Catalysed by UDPglucose 6-dehydrogenase: sgl (124359118).
(2) UDP-glucuronate => UDP-D-xylose. UDP-glucuronate <=> UDP-D-xylose + CO2 (R01384, EC 4.1.1.35). Catalysed by UDP-glucuronate decarboxylase: Uxs (124363081).
(3) UDP-D-xylose <=> UDP-L-arabinose. Reaction R01473. No gene is listed for this step.

Further reactions
N-Acetyl-alpha-D-galactosamine 1-phosphate => UDP-N-acetyl-D-galactosamine. UTP + N-Acetyl-alpha-D-galactosamine 1-phosphate <=> Diphosphate + UDP-N-acetyl-D-galactosamine (R10183, EC 2.7.7.83). Catalysed by UDP-N-acetylglucosamine/UDP-N-acetylgalactosamine diphosphorylase: mmy.
D-Mannose 6-phosphate => 3-Deoxy-D-glycero-D-galacto-non-2-ulopyranosonate 9-phosphate. Phosphoenolpyruvate + D-Mannose 6-phosphate + H2O <=> 3-Deoxy-D-glycero-D-galacto-non-2-ulopyranosonate 9-phosphate + Orthophosphate (R11439, EC 2.5.1.132). Catalysed by sialic acid synthase: NANS.
3-Deoxy-D-glycero-D-galacto-non-2-ulopyranosonate => CMP-3-deoxy-D-glycero-D-galacto-non-2-ulopyranosonate. CTP + 3-Deoxy-D-glycero-D-galacto-non-2-ulopyranosonate <=> Diphosphate + CMP-3-deoxy-D-glycero-D-galacto-non-2-ulopyranosonate (R11441, EC 2.7.7.92). Catalysed by N-acylneuraminate/3-deoxy-D-glycero-D-galacto-nononate cytidylyltransferase: Csas.
myo-Inositol => D-Glucuronate. myo-Inositol + Oxygen <=> D-Glucuronate + H2O (R01184, EC 1.13.99.1). Catalysed by inositol oxygenase: 124369020.
N-Acetyl-D-glucosamine => N-Acetyl-D-glucosamine 6-phosphate. ATP + N-Acetyl-D-glucosamine <=> ADP + N-Acetyl-D-glucosamine 6-phosphate (R01201, EC 2.7.1.59). Catalysed by N-acetylglucosamine kinase: 124359072.
alpha-D-Galactose 1-phosphate => UDP-alpha-D-galactose. UDP-glucose + alpha-D-Galactose 1-phosphate <=> D-Glucose 1-phosphate + UDP-alpha-D-galactose (R00955, EC 2.7.7.12). Catalysed by UDPglucose--hexose-1-phosphate uridylyltransferase: Galt (124362851).
UDP-glucose <=> UDP-alpha-D-galactose (R00291, EC 5.1.3.2). Catalysed by UDP-glucose 4-epimerase: 124355021, Gale (124366079).
alpha-D-Glucose 6-phosphate <=> D-Fructose 6-phosphate (R13199, EC 5.3.1.9). Catalysed by glucose-6-phosphate isomerase: Pgi (124365465).
D-Fructose => D-Fructose 6-phosphate. ATP + D-Fructose <=> ADP + D-Fructose 6-phosphate (R00760, EC 2.7.1.1). Catalysed by hexokinase: 124359384, Hex-A.
D-Glucosamine => D-Glucosamine 6-phosphate. ATP + D-Glucosamine <=> ADP + D-Glucosamine 6-phosphate (R01961, EC 2.7.1.1). Catalysed by hexokinase: 124359384, Hex-A.
N-Acetyl-D-galactosamine => N-Acetyl-alpha-D-galactosamine 1-phosphate. N-Acetyl-D-galactosamine + ATP <=> N-Acetyl-alpha-D-galactosamine 1-phosphate + ADP (R08967, EC 2.7.1.157). Catalysed by N-acetylgalactosamine kinase: 124362688.

Modules complete in this genome
UDP-Glc biosynthesis, Glc => UDP-Glc (M00549)
UDP-GlcNAc biosynthesis, eukaryotes, Fru-6P => UDP-GlcNAc (M00892)
UDP-GlcNAc biosynthesis, GlcNAc => UDP-GlcNAc (M01003)
GDP-Man biosynthesis, Man => GDP-Man (M01015)
GDP-Man biosynthesis, Fru-6P => GDP-Man (M01000)
